A KEGG organism pathway
Organism: Chrysemys picta (western painted turtle) (Eukaryotes > Animals > Reptiles > Testudines) (part 3 of 14)
Genes are placed on KEGG's reference pathway by orthology. The organism may not use every step.

## Reaction sequence 16
(7) New starting compound: UDP <=> dUDP. dUDP + Thioredoxin disulfide + H2O <=> Thioredoxin + UDP (R02018, EC 1.17.4.1). Catalysed by ribonucleoside-diphosphate reductase subunit M1: RRM1; ribonucleoside-diphosphate reductase subunit M2: RRM2B, RRM2.
(8) dUDP <=> dUTP. ATP + dUDP <=> ADP + dUTP (R02331, EC 2.7.4.6). Catalysed by nucleoside-diphosphate kinase: NME7, NME6, NME3, 101950541, NME1, NME4; adenylate/nucleoside-diphosphate kinase: AK9.

## Reaction sequence 17
(1) Oxaloacetate + Acetyl-CoA <=> Citrate. Citrate + CoA <=> Acetyl-CoA + H2O + Oxaloacetate (R00351, EC 2.3.3.1). Catalysed by citrate synthase: CS (101938248).
(2) Citrate <=> Isocitrate. Citrate <=> cis-Aconitate + H2O (R01325, EC 4.2.1.3). Catalysed by aconitate hydratase: ACO2 (101942297), ACO1 (101952327). Then: Isocitrate <=> cis-Aconitate + H2O (R01900, EC 4.2.1.3). Catalysed by aconitate hydratase: ACO2, ACO1. Alternatively: Citrate <=> Isocitrate (R01324, EC 4.2.1.3). Catalysed by aconitate hydratase: ACO2, ACO1.
(3) Isocitrate <=> 2-Oxoglutarate. Isocitrate + NADP+ <=> Oxalosuccinate + NADPH + H+ (R01899, EC 1.1.1.42). Catalysed by isocitrate dehydrogenase: IDH2 (101934619), IDH1 (101940863). Then: Oxalosuccinate <=> 2-Oxoglutarate + CO2 (R00268, EC 1.1.1.42). Catalysed by isocitrate dehydrogenase: IDH2, IDH1. Alternatively: Isocitrate + NADP+ <=> 2-Oxoglutarate + CO2 + NADPH + H+ (R00267, EC 1.1.1.42). Catalysed by isocitrate dehydrogenase: IDH2, IDH1. Alternatively: Isocitrate + NAD+ <=> 2-Oxoglutarate + CO2 + NADH + H+ (R00709, EC 1.1.1.41). Catalysed by isocitrate dehydrogenase (NAD+): IDH3B (101937934), IDH3G (101944131), IDH3A (101949218), 135973965.

## Reaction sequence 18 (genes listed for only part of it)
(1) UDP-glucose <=> UDP-glucuronate. UDP-glucose + H2O + 2 NAD+ <=> UDP-glucuronate + 2 NADH + 2 H+ (R00286, EC 1.1.1.22). Catalysed by UDPglucose 6-dehydrogenase: UGDH (101941904).
(2) UDP-glucuronate <=> beta-D-Glucuronoside. UDP-glucuronate + ROH <=> UDP + beta-D-Glucuronoside (R01383, EC 2.4.1.17). Catalysed by glucuronosyltransferase: 101936446, 101946980, 112060180.
(3) beta-D-Glucuronoside <=> D-Glucuronate. H2O + beta-D-Glucuronoside <=> D-Glucuronate + Alcohol (R01478, EC 3.2.1.31). Catalysed by beta-glucuronidase: GUSB (101931811); klotho: KL (101938522).
(4) D-Glucuronate <=> L-Gulonate. L-Gulonate + NADP+ <=> D-Glucuronate + NADPH + H+ (R01481, EC 1.1.1.2). Catalysed by alcohol dehydrogenase (NADP+): AKR1A1 (101951623).
(5) L-Gulonate <=> 3-Dehydro-L-gulonate. L-Gulonate + NAD+ <=> 3-Dehydro-L-gulonate + NADH + H+ (R02640, EC 1.1.1.45). Catalysed by L-gulonate 3-dehydrogenase: CRYL1 (101933946).
(6) 3-Dehydro-L-gulonate <=> L-Xylulose. Reaction R01905. No gene is listed for this step.
(7) L-Xylulose <=> Xylitol. Xylitol + NADP+ <=> L-Xylulose + NADPH + H+ (R01904, EC 1.1.1.10). Catalysed by L-xylulose reductase: DCXR (101935030).
(8) Xylitol <=> D-Xylulose. Xylitol + NAD+ <=> D-Xylulose + NADH + H+ (R01896, EC 1.1.1.14). Catalysed by L-iditol 2-dehydrogenase: SORD (101943040).
(9) D-Xylulose <=> D-Xylulose 5-phosphate. ATP + D-Xylulose <=> ADP + D-Xylulose 5-phosphate (R01639, EC 2.7.1.17). Catalysed by xylulokinase: XYLB (101949225).

## Reaction sequence 19 (genes listed for only part of it)
(1) Heparan sulfate <=> (GlcA)2 (GlcN)1 (GlcNAc)1 (LIdoA)1 (S)4. Heparan sulfate + H2O <=> Heparan sulfate + G13034 (R07811, EC 3.2.1.166, 3.2.1.-). Catalysed by heparanase: HPSE (101942907); heparanase 2: HPSE2 (101951758).
(2) (GlcA)2 (GlcN)1 (GlcNAc)1 (LIdoA)1 (S)4 <=> (GlcA)2 (GlcN)1 (GlcNAc)1 (LIdoA)1 (S)3. G13034 + H2O <=> G13035 + Sulfate (R07812, EC 3.1.6.13). Catalysed by iduronate 2-sulfatase: IDS (101944748).
(3) (GlcA)2 (GlcN)1 (GlcNAc)1 (LIdoA)1 (S)3 <=> (GlcA)2 (GlcN)1 (GlcNAc)1 (S)3. G13035 + H2O <=> G13036 + L-Iduronic acid (R07813, EC 3.2.1.76). Catalysed by L-iduronidase: IDUA (101949799).
(4) (GlcA)2 (GlcN)1 (GlcNAc)1 (S)3 <=> (GlcA)2 (GlcN)1 (GlcNAc)1 (S)2. G13036 + H2O <=> G13037 + Sulfate (R07814, EC 3.10.1.1). Catalysed by N-sulfoglucosamine sulfohydrolase: SGSH (101954045).
(5) (GlcA)2 (GlcN)1 (GlcNAc)1 (S)2 <=> (GlcA)2 (GlcNAc)2 (S)2. Acetyl-CoA + G13037 <=> CoA + G13038 (R07815, EC 2.3.1.78). Catalysed by heparan-alpha-glucosaminide N-acetyltransferase: HGSNAT (101949968).
(6) (GlcA)2 (GlcNAc)2 (S)2 <=> (GlcA)2 (GlcNAc)1 (S)2. G13038 + H2O <=> G13039 + N-Acetyl-D-glucosamine (R07816, EC 3.2.1.50). Catalysed by alpha-N-acetylglucosaminidase: NAGLU (101935804).
(7) (GlcA)2 (GlcNAc)1 (S)2 <=> (GlcA)2 (GlcNAc)1 (S)1. Reaction R07817. No gene is listed for this step.
(8) (GlcA)2 (GlcNAc)1 (S)1 <=> (GlcA)1 (GlcNAc)1 (S)1. G13040 + H2O <=> G09660 + D-Glucuronate (R07818, EC 3.2.1.31). Catalysed by beta-glucuronidase: GUSB.
(9) (GlcA)1 (GlcNAc)1 (S)1 <=> (GlcA)1 (GlcNAc)1. G09660 + H2O <=> G02632 + Sulfate (R07819, EC 3.1.6.14). Catalysed by N-acetylglucosamine-6-sulfatase: 101939844, GNS (101949342).

## Reaction sequence 20
(1) (6Z,9Z,12Z,15Z,18Z,21Z)-Tetracosahexaenoyl-CoA => (2E,6Z,9Z,12Z,15Z,18Z,21Z)-Tetracosaheptaenoyl-CoA. (6Z,9Z,12Z,15Z,18Z,21Z)-Tetracosahexaenoyl-CoA + Oxygen <=> (2E,6Z,9Z,12Z,15Z,18Z,21Z)-Tetracosaheptaenoyl-CoA + Hydrogen peroxide (R07934, EC 1.3.3.6). Catalysed by acyl-CoA oxidase: ACOX3, ACOX1.
(2) (2E,6Z,9Z,12Z,15Z,18Z,21Z)-Tetracosaheptaenoyl-CoA => (3R,6Z,9Z,12Z,15Z,18Z,21Z)-3-Hydroxytetracosahexaenoyl-CoA. (3R,6Z,9Z,12Z,15Z,18Z,21Z)-3-Hydroxytetracosahexaenoyl-CoA <=> (2E,6Z,9Z,12Z,15Z,18Z,21Z)-Tetracosaheptaenoyl-CoA + H2O (R07935, EC 4.2.1.119). Catalysed by (3R)-3-hydroxyacyl-CoA dehydrogenase / 3a,7a,12a-trihydroxy-5b-cholest-24-enoyl-CoA hydratase / enoyl-CoA hydratase 2: HSD17B4 (101945395).
(3) (3R,6Z,9Z,12Z,15Z,18Z,21Z)-3-Hydroxytetracosahexaenoyl-CoA => (6Z,9Z,12Z,15Z,18Z,21Z)-3-Oxotetracosahexaenoyl-CoA. (3R,6Z,9Z,12Z,15Z,18Z,21Z)-3-Hydroxytetracosahexaenoyl-CoA + NAD+ <=> (6Z,9Z,12Z,15Z,18Z,21Z)-3-Oxotetracosahexaenoyl-CoA + NADH + H+ (R07936, EC 1.1.1.-). Catalysed by (3R)-3-hydroxyacyl-CoA dehydrogenase / 3a,7a,12a-trihydroxy-5b-cholest-24-enoyl-CoA hydratase / enoyl-CoA hydratase 2: HSD17B4.
(4) (6Z,9Z,12Z,15Z,18Z,21Z)-3-Oxotetracosahexaenoyl-CoA => (4Z,7Z,10Z,13Z,16Z,19Z)-Docosahexaenoyl-CoA. (4Z,7Z,10Z,13Z,16Z,19Z)-Docosahexaenoyl-CoA + Acetyl-CoA <=> CoA + (6Z,9Z,12Z,15Z,18Z,21Z)-3-Oxotetracosahexaenoyl-CoA (R07937, EC 2.3.1.16, 2.3.1.176). Catalysed by acetyl-CoA acyltransferase 1: ACAA1; sterol carrier protein 2: SCP2 (101937963).
(5) New starting compound: (6Z,9Z,12Z,15Z,18Z)-Tetracosapentaenoyl-CoA => (2E,6Z,9Z,12Z,15Z,18Z)-Tetracosahexaenoyl-CoA. (6Z,9Z,12Z,15Z,18Z)-Tetracosapentaenoyl-CoA + Oxygen <=> (2E,6Z,9Z,12Z,15Z,18Z)-Tetracosahexaenoyl-CoA + Hydrogen peroxide (R07950, EC 1.3.3.6). Catalysed by acyl-CoA oxidase: ACOX3, ACOX1.
(6) (2E,6Z,9Z,12Z,15Z,18Z)-Tetracosahexaenoyl-CoA => (3R,6Z,9Z,12Z,15Z,18Z)-3-Hydroxytetracosapentaenoyl-CoA. (3R,6Z,9Z,12Z,15Z,18Z)-3-Hydroxytetracosapentaenoyl-CoA <=> (2E,6Z,9Z,12Z,15Z,18Z)-Tetracosahexaenoyl-CoA + H2O (R07951, EC 4.2.1.119). Catalysed by (3R)-3-hydroxyacyl-CoA dehydrogenase / 3a,7a,12a-trihydroxy-5b-cholest-24-enoyl-CoA hydratase / enoyl-CoA hydratase 2: HSD17B4.
(7) (3R,6Z,9Z,12Z,15Z,18Z)-3-Hydroxytetracosapentaenoyl-CoA => (6Z,9Z,12Z,15Z,18Z)-3-Oxotetracosapentaenoyl-CoA. (3R,6Z,9Z,12Z,15Z,18Z)-3-Hydroxytetracosapentaenoyl-CoA + NAD+ <=> (6Z,9Z,12Z,15Z,18Z)-3-Oxotetracosapentaenoyl-CoA + NADH + H+ (R07952, EC 1.1.1.-). Catalysed by (3R)-3-hydroxyacyl-CoA dehydrogenase / 3a,7a,12a-trihydroxy-5b-cholest-24-enoyl-CoA hydratase / enoyl-CoA hydratase 2: HSD17B4.
(8) (6Z,9Z,12Z,15Z,18Z)-3-Oxotetracosapentaenoyl-CoA => (4Z,7Z,10Z,13Z,16Z)-Docosapentaenoyl-CoA. (4Z,7Z,10Z,13Z,16Z)-Docosapentaenoyl-CoA + Acetyl-CoA <=> CoA + (6Z,9Z,12Z,15Z,18Z)-3-Oxotetracosapentaenoyl-CoA (R07953, EC 2.3.1.16, 2.3.1.176). Catalysed by acetyl-CoA acyltransferase 1: ACAA1; sterol carrier protein 2: SCP2.

## Reaction sequence 21
(1) Glycine <=> 5-Aminolevulinate. Succinyl-CoA + Glycine <=> 5-Aminolevulinate + CoA + CO2 (R00830, EC 2.3.1.37). Catalysed by 5-aminolevulinate synthase: ALAS1 (101937796), ALAS2 (101953465).
(2) 5-Aminolevulinate <=> Porphobilinogen. 2 5-Aminolevulinate <=> Porphobilinogen + 2 H2O (R00036, EC 4.2.1.24). Catalysed by porphobilinogen synthase: ALAD (101934612).
(3) Porphobilinogen <=> Hydroxymethylbilane. 4 Porphobilinogen + H2O <=> Hydroxymethylbilane + 4 Ammonia (R00084, EC 2.5.1.61). Catalysed by hydroxymethylbilane synthase: VPS11 (101949147).
(4) Hydroxymethylbilane <=> Uroporphyrinogen III. Hydroxymethylbilane <=> Uroporphyrinogen III + H2O (R03165, EC 4.2.1.75). Catalysed by uroporphyrinogen-III synthase: UROS (101934727).
(5) Uroporphyrinogen III <=> Coproporphyrinogen III. Uroporphyrinogen III <=> Coproporphyrinogen III + 4 CO2 (R03197, EC 4.1.1.37). Catalysed by uroporphyrinogen decarboxylase: UROD (101931507).
(6) Coproporphyrinogen III <=> Protoporphyrinogen IX. Coproporphyrinogen III + Oxygen <=> Protoporphyrinogen IX + 2 CO2 + 2 H2O (R03220, EC 1.3.3.3). Catalysed by coproporphyrinogen III oxidase: CPOX (101942211).
(7) Protoporphyrinogen IX <=> Protoporphyrin. Protoporphyrinogen IX + 3 Oxygen <=> Protoporphyrin + 3 Hydrogen peroxide (R03222, EC 1.3.3.4). Catalysed by protoporphyrinogen/coproporphyrinogen III oxidase: PPOX (101944114).
(8) Protoporphyrin <=> Heme. Protoporphyrin + Fe2+ <=> Heme + 2 H+ (R00310, EC 4.98.1.1). Catalysed by protoporphyrin/coproporphyrin ferrochelatase: FECH (101937201).

## Reaction sequence 22
(1) (25S)-3alpha,7alpha,12alpha-Trihydroxy-5beta-cholestan-26-oyl-CoA <=> (24E)-3alpha,7alpha,12alpha-Trihydroxy-5beta-cholest-24-enoyl-CoA. (25S)-3alpha,7alpha,12alpha-Trihydroxy-5beta-cholestan-26-oyl-CoA + Acceptor <=> (24E)-3alpha,7alpha,12alpha-Trihydroxy-5beta-cholest-24-enoyl-CoA + Reduced acceptor (R08735, EC 1.17.99.3). Catalysed by 3alpha,7alpha,12alpha-trihydroxy-5beta-cholestanoyl-CoA 24-hydroxylase: ACOX2 (101950611).
(2) (24E)-3alpha,7alpha,12alpha-Trihydroxy-5beta-cholest-24-enoyl-CoA <=> (24R,25R)-3alpha,7alpha,12alpha,24-Tetrahydroxy-5beta-cholestanoyl-CoA. (24R,25R)-3alpha,7alpha,12alpha,24-Tetrahydroxy-5beta-cholestanoyl-CoA <=> (24E)-3alpha,7alpha,12alpha-Trihydroxy-5beta-cholest-24-enoyl-CoA + H2O (R04813, EC 4.2.1.107). Catalysed by (3R)-3-hydroxyacyl-CoA dehydrogenase / 3a,7a,12a-trihydroxy-5b-cholest-24-enoyl-CoA hydratase / enoyl-CoA hydratase 2: HSD17B4.
(3) (24R,25R)-3alpha,7alpha,12alpha,24-Tetrahydroxy-5beta-cholestanoyl-CoA <=> 3alpha,7alpha,12alpha-Trihydroxy-5beta-24-oxocholestanoyl-CoA. (24R,25R)-3alpha,7alpha,12alpha,24-Tetrahydroxy-5beta-cholestanoyl-CoA + NAD+ <=> 3alpha,7alpha,12alpha-Trihydroxy-5beta-24-oxocholestanoyl-CoA + NADH + H+ (R04812, EC 1.1.1.-). Catalysed by (3R)-3-hydroxyacyl-CoA dehydrogenase / 3a,7a,12a-trihydroxy-5b-cholest-24-enoyl-CoA hydratase / enoyl-CoA hydratase 2: HSD17B4.
(4) 3alpha,7alpha,12alpha-Trihydroxy-5beta-24-oxocholestanoyl-CoA <=> Choloyl-CoA. Propanoyl-CoA + Choloyl-CoA <=> CoA + 3alpha,7alpha,12alpha-Trihydroxy-5beta-24-oxocholestanoyl-CoA (R03719, EC 2.3.1.176). Catalysed by sterol carrier protein 2: SCP2.
(5) New starting compound: (25S)-3alpha,7alpha-Dihydroxy-5beta-cholestanoyl-CoA <=> (24E)-3alpha,7alpha-Dihydroxy-5beta-cholest-24-enoyl-CoA. (25S)-3alpha,7alpha-Dihydroxy-5beta-cholestanoyl-CoA + Acceptor <=> (24E)-3alpha,7alpha-Dihydroxy-5beta-cholest-24-enoyl-CoA + Reduced acceptor (R08740, EC 1.17.99.3). Catalysed by 3alpha,7alpha,12alpha-trihydroxy-5beta-cholestanoyl-CoA 24-hydroxylase: ACOX2.
(6) (24E)-3alpha,7alpha-Dihydroxy-5beta-cholest-24-enoyl-CoA <=> (24R,25R)-3alpha,7alpha,24-Trihydroxy-5beta-cholestanoyl-CoA. (24E)-3alpha,7alpha-Dihydroxy-5beta-cholest-24-enoyl-CoA + H2O <=> (24R,25R)-3alpha,7alpha,24-Trihydroxy-5beta-cholestanoyl-CoA (R04809, EC 4.2.1.107). Catalysed by (3R)-3-hydroxyacyl-CoA dehydrogenase / 3a,7a,12a-trihydroxy-5b-cholest-24-enoyl-CoA hydratase / enoyl-CoA hydratase 2: HSD17B4.
(7) (24R,25R)-3alpha,7alpha,24-Trihydroxy-5beta-cholestanoyl-CoA <=> 3alpha,7alpha-Dihydroxy-5beta-24-oxocholestanoyl-CoA. (24R,25R)-3alpha,7alpha,24-Trihydroxy-5beta-cholestanoyl-CoA + NAD+ <=> 3alpha,7alpha-Dihydroxy-5beta-24-oxocholestanoyl-CoA + NADH + H+ (R04810, EC 1.1.1.-). Catalysed by (3R)-3-hydroxyacyl-CoA dehydrogenase / 3a,7a,12a-trihydroxy-5b-cholest-24-enoyl-CoA hydratase / enoyl-CoA hydratase 2: HSD17B4.
(8) 3alpha,7alpha-Dihydroxy-5beta-24-oxocholestanoyl-CoA <=> Chenodeoxycholoyl-CoA. Propanoyl-CoA + Chenodeoxycholoyl-CoA <=> CoA + 3alpha,7alpha-Dihydroxy-5beta-24-oxocholestanoyl-CoA (R04811, EC 2.3.1.176). Catalysed by sterol carrier protein 2: SCP2.

## Reaction sequence 23
(1) L-Tryptophan <=> L-Formylkynurenine. L-Tryptophan + Oxygen <=> L-Formylkynurenine (R00678, EC 1.13.11.11, 1.13.11.52). Catalysed by tryptophan 2,3-dioxygenase: TDO2 (101947033); indoleamine 2,3-dioxygenase: 101943268, 101943538.
(2) L-Formylkynurenine <=> L-Kynurenine. L-Formylkynurenine + H2O <=> Formate + L-Kynurenine (R01959, EC 3.5.1.9). Catalysed by arylformamidase: AFMID (101933108).
(3) L-Kynurenine <=> 3-Hydroxy-L-kynurenine. L-Kynurenine + Oxygen + NADPH + H+ <=> 3-Hydroxy-L-kynurenine + NADP+ + H2O (R01960, EC 1.14.13.9). Catalysed by kynurenine 3-monooxygenase: KMO (101953201).
(4) 3-Hydroxy-L-kynurenine <=> 3-Hydroxyanthranilate. 3-Hydroxy-L-kynurenine + H2O <=> 3-Hydroxyanthranilate + L-Alanine (R02668, EC 3.7.1.3). Catalysed by kynureninase: KYNU (101953078).
(5) 3-Hydroxyanthranilate <=> 2-Amino-3-carboxymuconate semialdehyde. 3-Hydroxyanthranilate + Oxygen <=> 2-Amino-3-carboxymuconate semialdehyde (R02665, EC 1.13.11.6). Catalysed by 3-hydroxyanthranilate 3,4-dioxygenase: HAAO (101945388).
(6) 2-Amino-3-carboxymuconate semialdehyde <=> Quinolinate. Quinolinate + H2O <=> 2-Amino-3-carboxymuconate semialdehyde (R04293). Non-enzymatic.
(7) Quinolinate <=> Nicotinate D-ribonucleotide. Nicotinate D-ribonucleotide + Diphosphate + CO2 <=> Quinolinate + 5-Phospho-alpha-D-ribose 1-diphosphate (R03348, EC 2.4.2.19). Catalysed by nicotinate-nucleotide pyrophosphorylase (carboxylating): QPRT (101937052).
(8) Nicotinate D-ribonucleotide <=> Deamino-NAD+. ATP + Nicotinate D-ribonucleotide <=> Diphosphate + Deamino-NAD+ (R03005, EC 2.7.7.1, 2.7.7.18). Catalysed by nicotinamide mononucleotide adenylyltransferase: NMNAT1 (101933323), NMNAT2 (101936252), NMNAT3 (101942583).
(9) Deamino-NAD+ <=> NAD+. ATP + Deamino-NAD+ + L-Glutamine + H2O <=> AMP + Diphosphate + NAD+ + L-Glutamate (R00257, EC 6.3.5.1). Catalysed by NAD+ synthase (glutamine-hydrolysing): NADSYN1 (101947886).

## Reaction sequence 24
(1) Pregnenolone <=> 17alpha-Hydroxypregnenolone. Pregnenolone + [Reduced NADPH---hemoprotein reductase] + Oxygen <=> 17alpha-Hydroxypregnenolone + [Oxidized NADPH---hemoprotein reductase] + H2O (R03783, EC 1.14.14.19). Catalysed by steroid 17alpha-monooxygenase / 17alpha-hydroxyprogesterone deacetylase: 101933089.
(2) 17alpha-Hydroxypregnenolone <=> 17alpha-Hydroxyprogesterone. 17alpha-Hydroxypregnenolone + NAD+ <=> 17alpha-Hydroxyprogesterone + NADH + H+ (R03327, EC 1.1.1.145, 5.3.3.1). Catalysed by 3beta-hydroxy-Delta5-steroid dehydrogenase / steroid Delta-isomerase: 101946936.
(3) 17alpha-Hydroxyprogesterone <=> 5alpha-Pregnan-17alpha-ol-3,20-dione. 5alpha-Pregnan-17alpha-ol-3,20-dione + NADP+ <=> 17alpha-Hydroxyprogesterone + NADPH + H+ (R13215, EC 1.3.1.22). Catalysed by 3-oxo-5-alpha-steroid 4-dehydrogenase 1: SRD5A1 (101931675).
(4) 5alpha-Pregnan-17alpha-ol-3,20-dione <=> 5alpha-Pregnane-3alpha,17alpha-diol-20-one. 5alpha-Pregnan-17alpha-ol-3,20-dione + NADH + H+ <=> 5alpha-Pregnane-3alpha,17alpha-diol-20-one + NAD+ (R13216, EC 1.1.1.239). Catalysed by 17beta-estradiol 17-dehydrogenase / all-trans-retinol dehydrogenase (NAD+) / 3alpha(17beta)-hydroxysteroid dehydrogenase (NAD+): HSD17B6 (103306704).
(5) 5alpha-Pregnane-3alpha,17alpha-diol-20-one <=> Androsterone. 5alpha-Pregnane-3alpha,17alpha-diol-20-one + [Reduced NADPH---hemoprotein reductase] + Oxygen <=> Androsterone + Acetate + [Oxidized NADPH---hemoprotein reductase] + H2O (R13218, EC 1.14.14.32). Catalysed by steroid 17alpha-monooxygenase / 17alpha-hydroxyprogesterone deacetylase: 101933089.
(6) Androsterone <=> Androstan-3alpha,17beta-diol. Androstan-3alpha,17beta-diol + NAD+ <=> Androsterone + NADH + H+ (R13039, EC 1.1.1.51, 1.1.1.-). Catalysed by aldo-keto reductase family 1 member C3: 101940524; hydroxysteroid 17beta dehydrogenase 11: 101933320. Alternatively: Androsterone + NADPH + H+ <=> Androstan-3alpha,17beta-diol + NADP+ (R13219, EC 1.1.1.51, 1.1.1.64). Catalysed by aldo-keto reductase family 1 member C3: 101940524; testosterone 17beta-dehydrogenase (NADP+): HSD17B3 (101953074).
(7) Androstan-3alpha,17beta-diol <=> Dihydrotestosterone. Androstan-3alpha,17beta-diol + NAD+ <=> Dihydrotestosterone + NADH + H+ (R04330, EC 1.1.1.239, 1.1.1.-). Catalysed by 17beta-estradiol 17-dehydrogenase / all-trans-retinol dehydrogenase (NAD+) / 3alpha(17beta)-hydroxysteroid dehydrogenase (NAD+): HSD17B6; 11-cis-retinol dehydrogenase / 3alpha-hydroxysteroid dehydrogenase: RDH5 (101937595); retinol dehydrogenase / 3alpha-hydroxysteroid dehydrogenase: DHRS9 (101948380).

## Reaction sequence 25 (genes listed for only part of it)
(1) 4-Hydroxybenzoate + all-trans-Polyprenyl diphosphate <=> 4-Hydroxy-3-polyprenylbenzoate. all-trans-Polyprenyl diphosphate + 4-Hydroxybenzoate <=> 4-Hydroxy-3-polyprenylbenzoate + Diphosphate (R05000, EC 2.5.1.39). Catalysed by 4-hydroxybenzoate polyprenyltransferase: COQ2 (101951869).
(2) 4-Hydroxy-3-polyprenylbenzoate <=> 3,4-Dihydroxy-5-polyprenylbenzoate. 4-Hydroxy-3-polyprenylbenzoate + 2 Reduced [2Fe-2S] ferredoxin + Oxygen + 2 H+ <=> 3,4-Dihydroxy-5-polyprenylbenzoate + 2 Oxidized [2Fe-2S] ferredoxin + H2O (R08770, EC 1.14.15.45). Catalysed by 4-hydroxy-3-polyprenylbenzoate 5-hydroxylase / 2-methoxy-6-polyprenylphenol 4-hydroxylase: COQ6 (101952074).
(3) 3,4-Dihydroxy-5-polyprenylbenzoate <=> 3-Methoxy-4-hydroxy-5-polyprenylbenzoate. 3,4-Dihydroxy-5-polyprenylbenzoate + S-Adenosyl-L-methionine <=> 3-Methoxy-4-hydroxy-5-polyprenylbenzoate + S-Adenosyl-L-homocysteine (R08771, EC 2.1.1.114). Catalysed by polyprenyldihydroxybenzoate methyltransferase / 3-demethylubiquinol 3-O-methyltransferase: COQ3 (101933988).
(4) 3-Methoxy-4-hydroxy-5-polyprenylbenzoate <=> 2-Polyprenyl-6-methoxyphenol. 3-Methoxy-4-hydroxy-5-polyprenylbenzoate <=> 2-Polyprenyl-6-methoxyphenol + CO2 (R08772, EC 4.1.1.130). Catalysed by 4-hydroxy-3-methoxy-5-polyprenylbenzoate decarboxylase: COQ4 (101936089).
(5) 2-Polyprenyl-6-methoxyphenol <=> 2-Methoxy-6-all-trans-polyprenyl-1,4-benzoquinol. 2-Polyprenyl-6-methoxyphenol + 2 Reduced [2Fe-2S] ferredoxin + Oxygen + 2 H+ <=> 2-Methoxy-6-all-trans-polyprenyl-1,4-benzoquinol + 2 Oxidized [2Fe-2S] ferredoxin + H2O (R13426, EC 1.14.15.46). Catalysed by 4-hydroxy-3-polyprenylbenzoate 5-hydroxylase / 2-methoxy-6-polyprenylphenol 4-hydroxylase: COQ6.
(6) 2-Methoxy-6-all-trans-polyprenyl-1,4-benzoquinol <=> 5-Methoxy-2-methyl-3-(all-trans-polyprenyl)benzene-1,4-diol. S-Adenosyl-L-methionine + 2-Methoxy-6-all-trans-polyprenyl-1,4-benzoquinol <=> S-Adenosyl-L-homocysteine + 5-Methoxy-2-methyl-3-(all-trans-polyprenyl)benzene-1,4-diol (R09737, EC 2.1.1.201). Catalysed by 2-methoxy-6-polyprenyl-1,4-benzoquinol methylase: COQ5 (101937336).
(7) 5-Methoxy-2-methyl-3-(all-trans-polyprenyl)benzene-1,4-diol => 2-Polyprenyl-3-methyl-6-methoxy-1,4-benzoquinone. Reaction R13456. No gene is listed for this step.
(8) 2-Polyprenyl-3-methyl-6-methoxy-1,4-benzoquinone <=> 2-Polyprenyl-3-methyl-5-hydroxy-6-methoxy-1,4-benzoquinone. 2-Polyprenyl-3-methyl-6-methoxy-1,4-benzoquinone + NADH + Oxygen <=> 2-Polyprenyl-3-methyl-5-hydroxy-6-methoxy-1,4-benzoquinone + NAD+ + H2O (R13408, EC 1.14.13.253). Catalysed by 3-demethoxyubiquinone 3-hydroxylase (NADH): COQ7 (101946060).
(9) 2-Polyprenyl-3-methyl-5-hydroxy-6-methoxy-1,4-benzoquinone <=> Ubiquinone. 2-Polyprenyl-3-methyl-5-hydroxy-6-methoxy-1,4-benzoquinone + S-Adenosyl-L-methionine <=> Ubiquinone + S-Adenosyl-L-homocysteine (R08781, EC 2.1.1.64). Catalysed by polyprenyldihydroxybenzoate methyltransferase / 3-demethylubiquinol 3-O-methyltransferase: COQ3.

## Reaction sequence 26
(1) D-Glucose 1-phosphate <=> UDP-glucose. UTP + D-Glucose 1-phosphate <=> Diphosphate + UDP-glucose (R00289, EC 2.7.7.9). Catalysed by UTP--glucose-1-phosphate uridylyltransferase: UGP2 (101948455).
(2) UDP-glucose <=> UDP-glucuronate. Reaction R00286 (UGDH), as in step 1 of reaction sequence 18.
(3) UDP-glucuronate <=> beta-D-Glucuronoside. Reaction R01383 (101936446, 101946980, 112060180), as in step 2 of reaction sequence 18.
(4) beta-D-Glucuronoside <=> D-Glucuronate. Reaction R01478 (GUSB, KL), as in step 3 of reaction sequence 18.
(5) D-Glucuronate <=> L-Gulonate. Reaction R01481 (AKR1A1), as in step 4 of reaction sequence 18.
(6) L-Gulonate <=> L-Gulono-1,4-lactone. L-Gulono-1,4-lactone + H2O <=> L-Gulonate (R02933, EC 3.1.1.17). Catalysed by gluconolactonase: 101941338, RGN (101941613).
(7) L-Gulono-1,4-lactone => Ascorbate. L-Gulono-1,4-lactone + Oxygen <=> L-xylo-Hexulonolactone + Hydrogen peroxide (R03184, EC 1.1.3.8). Catalysed by L-gulonolactone oxidase: 101948999. Then: Ascorbate <=> L-xylo-Hexulonolactone (R00647). Non-enzymatic. Alternatively: L-Gulono-1,4-lactone + Oxygen <=> Ascorbate + Hydrogen peroxide (R10053, EC 1.1.3.8). Catalysed by L-gulonolactone oxidase: 101948999.

## Reaction sequence 27
(1) L-Tryptophan <=> L-Formylkynurenine. Reaction R00678 (TDO2, 101943268, 101943538), as in step 1 of reaction sequence 23.
(2) L-Formylkynurenine <=> L-Kynurenine. Reaction R01959 (AFMID), as in step 2 of reaction sequence 23.
(3) L-Kynurenine <=> 3-Hydroxy-L-kynurenine. Reaction R01960 (KMO), as in step 3 of reaction sequence 23.
(4) 3-Hydroxy-L-kynurenine <=> 3-Hydroxyanthranilate. Reaction R02668 (KYNU), as in step 4 of reaction sequence 23.
(5) 3-Hydroxyanthranilate <=> 2-Amino-3-carboxymuconate semialdehyde. Reaction R02665 (HAAO), as in step 5 of reaction sequence 23.
(6) 2-Amino-3-carboxymuconate semialdehyde <=> 2-Aminomuconate semialdehyde. 2-Amino-3-carboxymuconate semialdehyde <=> 2-Aminomuconate semialdehyde + CO2 (R04323, EC 4.1.1.45). Catalysed by aminocarboxymuconate-semialdehyde decarboxylase: ACMSD (101940330).
(7) 2-Aminomuconate semialdehyde <=> 2-Aminomuconate. 2-Aminomuconate semialdehyde + NAD+ + H2O <=> 2-Aminomuconate + H+ + NADH (R03889, EC 1.2.1.32). Catalysed by aminomuconate-semialdehyde dehydrogenase: ALDH8A1 (101937301).

## Reaction sequence 28
(1) Acetyl-CoA <=> Acetoacetyl-CoA. Reaction R00238 (ACAT1, ACAT2, ACAA2, HADHB, ACAA1), as in step 28 of reaction sequence 2.
(2) Acetoacetyl-CoA + Acetyl-CoA <=> (S)-3-Hydroxy-3-methylglutaryl-CoA. (S)-3-Hydroxy-3-methylglutaryl-CoA + CoA <=> Acetyl-CoA + H2O + Acetoacetyl-CoA (R01978, EC 2.3.3.10). Catalysed by hydroxymethylglutaryl-CoA synthase: HMGCS1 (101930770), HMGCS2 (101942883).
(3) (S)-3-Hydroxy-3-methylglutaryl-CoA <=> (R)-Mevalonate. (R)-Mevalonate + CoA + 2 NADP+ <=> (S)-3-Hydroxy-3-methylglutaryl-CoA + 2 NADPH + 2 H+ (R02082, EC 1.1.1.34). Catalysed by hydroxymethylglutaryl-CoA reductase (NADPH): HMGCR (101931267).
(4) (R)-Mevalonate <=> (R)-5-Phosphomevalonate. ATP + (R)-Mevalonate <=> ADP + (R)-5-Phosphomevalonate (R02245, EC 2.7.1.36). Catalysed by mevalonate kinase: MVK (101939185).
(5) (R)-5-Phosphomevalonate <=> (R)-5-Diphosphomevalonate. ATP + (R)-5-Phosphomevalonate <=> ADP + (R)-5-Diphosphomevalonate (R03245, EC 2.7.4.2). Catalysed by phosphomevalonate kinase: PMVK (101930857).
(6) (R)-5-Diphosphomevalonate <=> Isopentenyl diphosphate. ATP + (R)-5-Diphosphomevalonate <=> ADP + Orthophosphate + Isopentenyl diphosphate + CO2 (R01121, EC 4.1.1.33). Catalysed by diphosphomevalonate decarboxylase: MVD (101937073).
(7) Isopentenyl diphosphate <=> Dimethylallyl diphosphate (R01123, EC 5.3.3.2). Catalysed by isopentenyl-diphosphate Delta-isomerase: IDI1 (101932042).

## Reaction sequence 29
(1) Xanthine <=> Urate. Reaction R02103 (XDH), as in step 7 of reaction sequence 15. Alternatively: Reaction R02107 (XDH), as in step 7 of reaction sequence 15.
(2) Urate <=> 5-Hydroxyisourate. Urate + Oxygen + H2O <=> 5-Hydroxyisourate + Hydrogen peroxide (R02106, EC 1.7.3.3). Catalysed by urate oxidase: 101936730, 101944737.
(3) 5-Hydroxyisourate <=> 5-Hydroxy-2-oxo-4-ureido-2,5-dihydro-1H-imidazole-5-carboxylate. 5-Hydroxyisourate + H2O <=> 5-Hydroxy-2-oxo-4-ureido-2,5-dihydro-1H-imidazole-5-carboxylate (R06601, EC 3.5.2.17). Catalysed by 5-hydroxyisourate hydrolase / 2-oxo-4-hydroxy-4-carboxy-5-ureidoimidazoline decarboxylase: 101942423.
(4) 5-Hydroxy-2-oxo-4-ureido-2,5-dihydro-1H-imidazole-5-carboxylate <=> (S)-Allantoin. 5-Hydroxy-2-oxo-4-ureido-2,5-dihydro-1H-imidazole-5-carboxylate <=> (S)-Allantoin + CO2 (R06604, EC 4.1.1.97). Catalysed by 5-hydroxyisourate hydrolase / 2-oxo-4-hydroxy-4-carboxy-5-ureidoimidazoline decarboxylase: 101942423.
(5) (S)-Allantoin <=> Allantoate. (S)-Allantoin + H2O <=> Allantoate (R02425, EC 3.5.2.5). Catalysed by allantoinase: 101945729.
(6) Allantoate <=> Urea. Allantoate + H2O <=> (S)-Ureidoglycolate + Urea (R02422, EC 3.5.3.4). Catalysed by allantoicase: ALLC (101953015).

## Reaction sequence 30
(1) Cholesterol <=> 20alpha-Hydroxycholesterol. Cholesterol + Oxygen + 2 H+ + 2 Reduced adrenal ferredoxin <=> 20alpha-Hydroxycholesterol + H2O + 2 Oxidized adrenal ferredoxin (R01454, EC 1.14.15.6). Catalysed by cholesterol monooxygenase (side-chain-cleaving): 101950099.
(2) 20alpha-Hydroxycholesterol <=> 20alpha,22beta-Dihydroxycholesterol. 20alpha-Hydroxycholesterol + Oxygen + 2 Reduced adrenal ferredoxin + 2 H+ <=> 20alpha,22beta-Dihydroxycholesterol + H2O + 2 Oxidized adrenal ferredoxin (R04854, EC 1.14.15.6). Catalysed by cholesterol monooxygenase (side-chain-cleaving): 101950099.
(3) From the substrate of step 1: Cholesterol <=> 22(R)-Hydroxycholesterol. Cholesterol + Oxygen + 2 Reduced adrenal ferredoxin + 2 H+ <=> 22(R)-Hydroxycholesterol + H2O + 2 Oxidized adrenal ferredoxin (R02723, EC 1.14.15.6). Catalysed by cholesterol monooxygenase (side-chain-cleaving): 101950099.
(4) 22(R)-Hydroxycholesterol <=> 20alpha,22beta-Dihydroxycholesterol. 22(R)-Hydroxycholesterol + Oxygen + 2 Reduced adrenal ferredoxin + 2 H+ <=> 20alpha,22beta-Dihydroxycholesterol + H2O + 2 Oxidized adrenal ferredoxin (R04855, EC 1.14.15.6). Catalysed by cholesterol monooxygenase (side-chain-cleaving): 101950099.
(5) 20alpha,22beta-Dihydroxycholesterol <=> Pregnenolone. 20alpha,22beta-Dihydroxycholesterol + Oxygen + 2 Reduced adrenal ferredoxin + 2 H+ <=> 4-Methylpentanal + Pregnenolone + 2 H2O + 2 Oxidized adrenal ferredoxin (R03933, EC 1.14.15.6). Catalysed by cholesterol monooxygenase (side-chain-cleaving): 101950099.
(6) Pregnenolone <=> Progesterone. Pregnenolone + NAD+ <=> Progesterone + NADH + H+ (R02216, EC 1.1.1.145, 5.3.3.1). Catalysed by 3beta-hydroxy-Delta5-steroid dehydrogenase / steroid Delta-isomerase: 101946936.

## Reaction sequence 31
(1) Pregnenolone <=> 17alpha-Hydroxypregnenolone. Reaction R03783 (101933089), as in step 1 of reaction sequence 24.
(2) 17alpha-Hydroxypregnenolone <=> Dehydroepiandrosterone. 17alpha-Hydroxypregnenolone + [Reduced NADPH---hemoprotein reductase] + Oxygen <=> Dehydroepiandrosterone + Acetate + [Oxidized NADPH---hemoprotein reductase] + H2O (R08517, EC 1.14.14.32). Catalysed by steroid 17alpha-monooxygenase / 17alpha-hydroxyprogesterone deacetylase: 101933089.
(3) Dehydroepiandrosterone <=> Androstenedione. Dehydroepiandrosterone + NAD+ <=> Androstenedione + NADH + H+ (R01837, EC 1.1.1.145, 5.3.3.1). Catalysed by 3beta-hydroxy-Delta5-steroid dehydrogenase / steroid Delta-isomerase: 101946936.
(4) Androstenedione <=> 19-Hydroxyandrost-4-ene-3,17-dione. Androstenedione + [Reduced NADPH---hemoprotein reductase] + Oxygen <=> 19-Hydroxyandrost-4-ene-3,17-dione + [Oxidized NADPH---hemoprotein reductase] + H2O (R01840, EC 1.14.14.14). Catalysed by aromatase: 101943325.
(5) 19-Hydroxyandrost-4-ene-3,17-dione <=> 19-Oxoandrost-4-ene-3,17-dione. 19-Hydroxyandrost-4-ene-3,17-dione + [Reduced NADPH---hemoprotein reductase] + Oxygen <=> 19-Oxoandrost-4-ene-3,17-dione + [Oxidized NADPH---hemoprotein reductase] + 2 H2O (R04759, EC 1.14.14.14). Catalysed by aromatase: 101943325.
(6) 19-Oxoandrost-4-ene-3,17-dione <=> Estrone. 19-Oxoandrost-4-ene-3,17-dione + Oxygen + [Reduced NADPH---hemoprotein reductase] <=> Estrone + Formate + [Oxidized NADPH---hemoprotein reductase] + H2O (R02351, EC 1.14.14.14). Catalysed by aromatase: 101943325.

## Reaction sequence 32
(1) Uracil <=> 5,6-Dihydrouracil. 5,6-Dihydrouracil + NADP+ <=> Uracil + NADPH + H+ (R00978, EC 1.3.1.2). Catalysed by dihydropyrimidine dehydrogenase (NADP+): DPYD (101944618).
(2) 5,6-Dihydrouracil <=> 3-Ureidopropionate. 5,6-Dihydrouracil + H2O <=> 3-Ureidopropionate (R02269, EC 3.5.2.2). Catalysed by dihydropyrimidinase: DPYS (101943145).

Name of this pathway: Metabolic pathways - Chrysemys picta (western painted turtle)
KEGG pathway cpic01100
